# Cardiolipin Biosynthesis CL(18:1(9Z)/20:5(5Z,8Z,11Z,14Z,17Z)/18:1(9Z)/18:4(6Z,9Z,12Z,15Z)) (SMP0293216)

Organism: Mus musculus
Category: Metabolite Pathway / Metabolic

## Description
Cardiolipin (CL) is an important component of the inner mitochondrial membrane where it constitutes about 20% of the total lipid composition. It is essential for the optimal function of numerous enzymes that are involved in mitochondrial energy metabolism (Wikipedia). Cardiolipin biosynthesis occurs mainly in the mitochondria, but there also exists an alternative synthesis route for CDP-diacylglycerol that takes place in the endoplasmic reticulum. This second route may supplement this pathway. All membrane-localized enzymes are coloured dark green in the image. First, dihydroxyacetone phosphate (or glycerone phosphate) from glycolysis is used by the cytosolic enzyme glycerol-3-phosphate dehydrogenase [NAD(+)] to synthesize sn-glycerol 3-phosphate. Second, the mitochondrial outer membrane enzyme glycerol-3-phosphate acyltransferase esterifies an acyl-group to the sn-1 position of sn-glycerol 3-phosphate to form 1-acyl-sn-glycerol 3-phosphate (lysophosphatidic acid or LPA). Third, the enzyme 1-acyl-sn-glycerol-3-phosphate acyltransferase converts LPA into phosphatidic acid (PA or 1,2-diacyl-sn-glycerol 3-phosphate) by esterifying an acyl-group to the sn-2 position of the glycerol backbone. PA is then transferred to the inner mitochondrial membrane to continue cardiolipin synthesis. Fourth, magnesium-dependent phosphatidate cytidylyltransferase catalyzes the conversion of PA into CDP-diacylglycerol. Fifth, CDP-diacylglycerol--glycerol-3-phosphate 3-phosphatidyltransferase synthesizes phosphatidylglycerophosphate (PGP). Sixth, phosphatidylglycerophosphatase and protein-tyrosine phosphatase dephosphorylates PGP to form phosphatidylglycerol (PG). Last, cardiolipin synthase catalyzes the synthesis of cardiolipin by transferring a phosphatidyl group from a second CDP-diacylglycerol to PG. It requires a divalent metal cation cofactor.

## Proteins
Glycerol-3-phosphate dehydrogenase [NAD(+)], cytoplasmic (Gpd1, P13707); Glycerol-3-phosphate dehydrogenase [NAD(+)], cytoplasmic (Gpd1, Q5DTS5); 1-Acyl-sn-glycerol-3-phosphate acyltransferase epsilon (Agpat5, Q9D1E8); 1-acyl-sn-glycerol-3-phosphate acyltransferase epsilon (Agpat5, Q8CGN6); Phosphatidate cytidylyltransferase 2 (Cds2, Q99L43); Phosphatidate cytidylyltransferase 2 (Cds2, Q6NSU1); CDP-diacylglycerol--glycerol-3-phosphate 3-phosphatidyltransferase, mitochondrial (Pgs1, Q8BHF7); CDP-diacylglycerol--glycerol-3-phosphate 3-phosphatidyltransferase, mitochondrial (Pgs1, Q8R4R7); Phosphatidylglycerophosphatase and protein-tyrosine phosphatase 1 (Ptpmt1, Q66GT5); Phosphatidylglycerophosphatase and protein-tyrosine phosphatase 1 (Ptpmt1, Q9D622); Glycerol-3-phosphate acyltransferase; Cardiolipin synthase

## Genes in the diagram
Gpam, Crls1

## Metabolites
CDP-DG(18:1(9Z)/20:5(5Z,8Z,11Z,14Z,17Z)); Coenzyme A; Cytidine monophosphate; Cytidine triphosphate; Dihydroxyacetone phosphate; Eicosapentaenoyl-CoA; Glycerol 3-phosphate; Hydrogen Ion; LysoPA(18:1(9Z)/0:0); NAD; NADH; Oleoyl-CoA; PA(18:1(9Z)/20:5(5Z,8Z,11Z,14Z,17Z)); PG(16:0/16:0); PGP(18:1(9Z)/20:5(5Z,8Z,11Z,14Z,17Z)); Phosphate; Pyrophosphate; Water

## Reactions among these elements
1. Dihydroxyacetone phosphate + NADH => Glycerol 3-phosphate + NAD; enzyme: Glycerol-3-phosphate dehydrogenase [NAD(+)], cytoplasmic (Gpd1)
2. CDP-DG(18:1(9Z)/20:5(5Z,8Z,11Z,14Z,17Z)) + Glycerol 3-phosphate => PGP(18:1(9Z)/20:5(5Z,8Z,11Z,14Z,17Z)) + Cytidine monophosphate; enzyme: CDP-diacylglycerol--glycerol-3-phosphate 3-phosphatidyltransferase, mitochondrial
3. Oleoyl-CoA + Glycerol 3-phosphate => Coenzyme A + LysoPA(18:1(9Z)/0:0); enzyme: Glycerol-3-phosphate acyltransferase (Gpam), glycerol-3-phosphate acyltransferase
4. LysoPA(18:1(9Z)/0:0) + Eicosapentaenoyl-CoA => Coenzyme A + PA(18:1(9Z)/20:5(5Z,8Z,11Z,14Z,17Z)); enzyme: 1-Acyl-sn-glycerol-3-phosphate acyltransferase epsilon

## References
PMID 3027100, PMID 3755721, PMID 3015943, PMID 1721057, PMID 16682971, PMID 16141072